# Glutathione Metabolism (SMP0405691)

Organism: Prevotella bivia DSM 20514
Category: Metabolite Pathway / Metabolic
Propagated by homology from SMP0000853

## Summary
The biosynthesis of glutathione starts with the introduction of L-glutamic acid through either a glutamate:sodium symporter, glutamate / aspartate : H+ symporter GltP or a glutamate / aspartate ABC transporter. Once in the cytoplasm, L-glutamice acid reacts with L-cysteine through an ATP glutamate-cysteine ligase resulting in gamma-glutamylcysteine. This compound reacts which Glycine through an ATP driven glutathione synthetase thus catabolizing Glutathione. This compound is metabolized through a spontaneous reaction with an oxidized glutaredoxin resulting in a reduced glutaredoxin and an oxidized glutathione. This compound is reduced by a NADPH glutathione reductase resulting in a glutathione. Glutathione can then be degraded into various different glutathione containing compounds by reacting with a napthalene or Bromobenzene-2,3-oxide through a glutathione S-transferase.